UDP-N-acetyl-D-glucosamine biosynthesis II in an organism or community that the file does not name
Subsystem of filtered-Reactions.tbl (DriesClose/Validation-PaRMMoSaHN), a genome-scale metabolic model of an organism or community that the file does not name. It holds 11 reactions and 5 genes.

- ATP + D-Glucose -> H+ + ADP + D-glucose-6-phosphate in the cytosol. ATP:D-glucose 6-phosphotransferase (EC 2.7.1.1, 2.7.1.2), encoded by EGBHEG_06615. KEGG R00299; MetaNetX MNXR100612.
- D-glucose-6-phosphate <-> D-fructose-6-phosphate in the cytosol. D-glucose-6-phosphate aldose-ketose-isomerase (EC 5.3.1.9), encoded by EGBHEG_08375 or EGBHEG_23370. KEGG R00771; MetaNetX MNXR106678.
- L-Glutamine + D-fructose-6-phosphate <-> L-Glutamate + D-Glucosamine phosphate in the cytosol. L-glutamine:D-fructose-6-phosphate isomerase (deaminating) (EC 2.6.1.16, 5.3.1.19), encoded by EGBHEG_23840. KEGG R00768; MetaNetX MNXR106675.
- L-Glutamine + 6-O-phosphonato-beta-D-fructofuranose <-> L-Glutamate + D-Glucosamine phosphate in the cytosol. L-glutamine:D-fructose-6-phosphate isomerase (deaminating) (EC 2.6.1.16, 5.3.1.19), encoded by EGBHEG_23840.
- beta-D-Glucose 6-phosphate <-> D-fructose-6-phosphate in the cytosol. beta-D-Glucose 6-phosphate ketol-isomerase (EC 5.3.1.9), encoded by EGBHEG_08375 or EGBHEG_23370.
- D-glucose-6-phosphate <-> beta-D-Glucose 6-phosphate in the cytosol. alpha-D-Glucose 6-phosphate ketol-isomerase (EC 5.3.1.9), encoded by EGBHEG_08375 or EGBHEG_23370.
- beta-D-Glucose + ATP -> H+ + ADP + beta-D-Glucose 6-phosphate in the cytosol. ATP:beta-D-glucose 6-phosphotransferase (EC 2.7.1.1, 2.7.1.2), encoded by EGBHEG_06615. KEGG R01600; MetaNetX MNXR107081.
- N-Acetyl-D-glucosamine 6-phosphate <-> N-Acetyl-D-glucosamine1-phosphate in the cytosol. N-Acetyl-D-glucosamine 1-phosphate 1,6-phosphomutase (EC 5.4.2.3, 2.7.5.2), encoded by EGBHEG_23970.
- UTP + N-Acetyl-D-glucosamine1-phosphate <-> PPi + UDP-N-acetylglucosamine in the cytosol. UTP:N-acetyl-alpha-D-glucosamine-1-phosphate uridylyltransferase (EC 2.7.7.23), no gene assigned.
- ATP + ALPHA-D-GLUCOSE -> H+ + ADP + 6-O-phosphonato-alpha-D-glucopyranose in the cytosol. ATP:alpha-D-glucose 6-phosphotransferase (EC 2.7.1.1, 2.7.1.2), encoded by EGBHEG_06615.
- 6-O-phosphonato-alpha-D-glucopyranose <-> 6-O-phosphonato-beta-D-fructofuranose in the cytosol. alpha-D-Glucose 6-phosphate ketol-isomerase (EC 5.3.1.9), encoded by EGBHEG_08375 or EGBHEG_23370.